Nucleotides in an organism or community that the file does not name
Subsystem of SRR9206443.asm1 (Gibbons-Lab/2021_microbiome_course_data), a genome-scale metabolic model of an organism or community that the file does not name. It holds 7 reactions and 7 genes.
The model file names no subsystems; reactions are grouped by the subsystem or pathway that their identifiers have in BiGG, VMH, KEGG or MetaCyc, so a group may be only a fragment of its pathway.

reaction | equation | compartment | EC | gene rule | PMID
Adenylate kinase (d form) | DAMP + DATP <=> 2 DADP | cytosol | - | k141_199_5 | -
3'-Phospho-5'-adenylyl sulfate 3'-phosphohydrolase | H2O + 3'-Phosphoadenylyl sulfate => Adenosine 5'-phosphosulfate + Phosphate | cytosol | 3.1.3.7 | k141_151_26 | -
Adenylate kinase | CMP + CTP <=> 2 CDP | cytosol | - | k141_199_5 | -
Adenylate kinase | CTP + DCMP <=> CDP + DCDP | cytosol | - | k141_199_5 | -
Nucleoside-diphosphatase (dUDP) | DUDP + H2O => DUMP + H+ + Phosphate | cytosol | 3.6.1.23 | k141_111_10 | -
Nucleoside-diphosphate kinase (ATP dIDP) | ATP + DIDP; 2'-deoxyinosine-5'-diphosphate(3-) <=> ADP + DITP(4-) | cytosol | 2.7.4.6 | k141_171_23 or k141_199_5 | -
Sulfate adenylyltransferase | ATP + H+ + Sulfate => Adenosine 5'-phosphosulfate + Diphosphate | cytosol | 2.7.7.4 | k141_151_24 or (k141_151_22 and k141_151_23) | -